Folate biosynthesis in Corynebacterium argentoratense DSM 44202
Subsystem of 1348662.3 (emmamglass/PATHGENN), a genome-scale metabolic model of Corynebacterium argentoratense DSM 44202. It holds 11 reactions and 9 genes.
The model file names no subsystems; reactions are grouped by the subsystem or pathway that their identifiers have in BiGG, VMH, KEGG or MetaCyc, so a group may be only a fragment of its pathway.
Identifiers like caz:CARG_02330 are KEGG genes, often of other species, which seem to stand in for this genome's matching genes.

- Chorismate + L-Glutamine <=> L-Glutamate + ADC in the cytosol. Aminodeoxychorismate Synthase (EC 2.6.1.85), encoded by caz:CARG_02330 or cdz:CD31A_1793.
- ATP + L-Glutamate + Dihydropteroate => ADP + Phosphate + H+ + Dihydrofolate in the cytosol. 7,8-dihydrofolate synthetase (EC 6.3.2.12, 6.3.2.17), encoded by caz:CARG_07550.
- ADC => ABEE + Pyruvate + H+ in the cytosol. Aminodeoxychorismate Lyase (EC 4.1.3.38), encoded by caz:CARG_08425.
- 2-Amino-4-hydroxy-6-hydroxymethyl-7-8-dihydropteridinediphosphate + ABEE => Dihydropteroate + PPi in the cytosol. (2-amino-4-hydroxy-7,8-dihydropteridin-6-yl)methyl-diphosphate:4-aminobenzoate 2-amino-4-hydroxydihydropteridine-6-methenyltransferase (EC 2.5.1.15), encoded by caz:CARG_08720.
- 6-hydroxymethyl dihydropterin + ABEE <=> H2O + Dihydropteroate in the cytosol. 2-Amino-4-hydroxy-6-hydroxymethyl-7,8-dihydropteridine:4- (EC 2.5.1.15), encoded by caz:CARG_08720.
- H2O + GTP => Formamidopyrimidine nucleoside triphosphate + H+ in the cytosol. Gtp 8,9-Hydrolase (EC 3.5.4.16), encoded by caz:CARG_08725 or fmo:C4N19_01830.
- H2O + Formamidopyrimidine nucleoside triphosphate <=> 2,5-Diaminopyrimidine nucleoside triphosphate + Formate + H+ in the cytosol. Formamidopyrimidine Nucleoside Triphosphate Amidohydrolase (EC 3.5.4.16), encoded by caz:CARG_08725 or fmo:C4N19_01830.
- 2,5-Diaminopyrimidine nucleoside triphosphate <=> 2,5-Diamino-6-(5'-triphosphoryl-3',4'-trihydroxy-2'-oxopentyl)- amino-4-oxopyrimidine in the cytosol. 2,5-Diaminopyrimidine Nucleoside Triphosphate Mutase (EC 3.5.4.16), encoded by caz:CARG_08725 or fmo:C4N19_01830.
- 2,5-Diamino-6-(5'-triphosphoryl-3',4'-trihydroxy-2'-oxopentyl)- amino-4-oxopyrimidine => 7,8-Dihydroneopterin 3'-triphosphate + H2O in the cytosol. 2-Amino-4-Hydroxy-6-(Erythro-1,2,3-Trihydroxypropyl) Dihydropteridine Triphosphate Hydrolase (EC 3.5.4.16), encoded by caz:CARG_08725 or fmo:C4N19_01830.
- Dihydroneopterin <=> Glycolaldehyde + 6-hydroxymethyl dihydropterin in the cytosol. Dihydroneopterin Aldolase (EC 4.1.2.25), encoded by caz:CARG_08715.
- ATP + 6-hydroxymethyl dihydropterin <=> AMP + 2 H+ + 2-Amino-4-hydroxy-6-hydroxymethyl-7-8-dihydropteridinediphosphate in the cytosol. 2-amino-4-hydroxy-6-hydroxymethyldihydropteridine diphosphokinase (EC 2.7.6.3), encoded by caz:CARG_08710.